382_genome (pavan-kumar-s/community_modelling): Rubisco shunt
Organism: an organism or community that the file does not name
25 reactions and 13 genes.

reaction | equation | compartment | EC | gene rule | PMID
rxn00459_c0: 2-phospho-D-glycerate hydro-lyase (phosphoenolpyruvate-forming) | 2-Phospho-D-glycerate <=> H2O + Phosphoenolpyruvate | cytosol | 4.2.1.11 | NODE_1_1387403_1386108 | -
rxn00148_c0: ATP:pyruvate 2-O-phosphotransferase | H+ + ADP + Phosphoenolpyruvate => Pyruvate + ATP | cytosol | 2.7.1.40 | NODE_1_244395_245789 or NODE_1_417965_419380 | -
rxn00304_c0: GTP:pyruvate 2-O-phosphotransferase | H+ + Phosphoenolpyruvate + GDP => Pyruvate + GTP | cytosol | 2.7.1.40 | NODE_1_244395_245789 or NODE_1_417965_419380 | -
rxn00411_c0: CTP:pyruvate 2-O-phosphotransferase | H+ + Phosphoenolpyruvate + CDP => Pyruvate + CTP | cytosol | 2.7.1.40 | NODE_1_244395_245789 or NODE_1_417965_419380 | -
rxn00460_c0: UTP:pyruvate 2-O-phosphotransferase | H+ + UDP + Phosphoenolpyruvate => Pyruvate + UTP | cytosol | 2.7.1.40 | NODE_1_244395_245789 or NODE_1_417965_419380 | -
rxn00517_c0: ITP:pyruvate 2-O-phosphotransferase | H+ + Phosphoenolpyruvate + IDP => Pyruvate + ITP | cytosol | 2.7.1.40 | NODE_1_244395_245789 or NODE_1_417965_419380 | -
rxn00840_c0: dATP:pyruvate 2-O-phosphotransferase | H+ + Phosphoenolpyruvate + dADP => Pyruvate + dATP | cytosol | 2.7.1.40 | NODE_1_244395_245789 or NODE_1_417965_419380 | -
rxn01354_c0: dGTP:pyruvate 2-O-phosphotransferase | H+ + Phosphoenolpyruvate + dGDP => Pyruvate + dGTP | cytosol | 2.7.1.40 | NODE_1_244395_245789 or NODE_1_417965_419380 | -
rxn01667_c0: NTP:pyruvate O2-phosphotransferase | H+ + Phosphoenolpyruvate + NDP => Pyruvate + NTP | cytosol | 2.7.1.40 | NODE_1_244395_245789 or NODE_1_417965_419380 | -
rxn01106_c0: 2-Phospho-D-glycerate 2,3-phosphomutase | 2-Phospho-D-glycerate <=> 3-Phosphoglycerate | cytosol | 5.4.2.12 | NODE_1_2332832_2334373 or NODE_3_5848_5141 | -
rxn02936_c0: 3-Phospho-D-erythronate hydro-lyase | 3-Phospho-D-erythronate <=> H2O + Phosphoenol-4-deoxy-3-tetrulosonate | cytosol | 4.2.1.11 | NODE_1_1387403_1386108 | -
rxn00777_c0: D-ribose-5-phosphate aldose-ketose-isomerase | ribose-5-phosphate <=> D-Ribulose5-phosphate | cytosol | 5.3.1.6 | NODE_1_1560562_1559915 | -
rxn01111_c0: ATP:D-ribulose-5-phosphate 1-phosphotransferase | ATP + D-Ribulose5-phosphate => H+ + ADP + D-Ribulose 1,5-bisphosphate | cytosol | 2.7.1.19 | NODE_1_2028859_2029722 | -
rxn01116_c0: D-Ribulose-5-phosphate 3-epimerase | D-Ribulose5-phosphate <=> D-Xylulose5-phosphate | cytosol | 5.1.3.1 | NODE_1_2054104_2053430 | -
rxn00785_c0: D-Fructose 6-phosphate:D-glyceraldehyde-3-phosphate glycolaldehyde transferase | D-fructose-6-phosphate + Glyceraldehyde3-phosphate <=> D-Xylulose5-phosphate + D-Erythrose4-phosphate | cytosol | 2.2.1.1 | NODE_1_1581918_1579963 or NODE_1_2579958_2581895 or NODE_1_1099873_1101819 | -
rxn01200_c0: Sedoheptulose-7-phosphate:D-glyceraldehyde-3-phosphate glycolaldehyde transferase | Glyceraldehyde3-phosphate + Sedoheptulose7-phosphate <=> ribose-5-phosphate + D-Xylulose5-phosphate | cytosol | 2.2.1.1 | NODE_1_1581918_1579963 or NODE_1_2579958_2581895 or NODE_1_1099873_1101819 | -
rxn04443_c0: sedoheptulose-7-phosphate:D-glyceraldehyde-3-phosphate glycolaldehydetransferase | ribose-5-phosphate + Aminofructose 6-phosphate <=> Sedoheptulose7-phosphate + Iminoerythrose 4-phosphate | cytosol | 2.2.1.1 | NODE_1_1581918_1579963 or NODE_1_2579958_2581895 or NODE_1_1099873_1101819 | -
rxn01333_c0: sedoheptulose-7-phosphate:D-glyceraldehyde-3-phosphate glyceronetransferase | Glyceraldehyde3-phosphate + Sedoheptulose7-phosphate <=> D-fructose-6-phosphate + D-Erythrose4-phosphate | cytosol | 2.2.1.2 | NODE_1_3293457_3294407 or NODE_1_1098900_1099847 | -
rxn15271_c0: beta-D-Fructose 6-phosphate:D-glyceraldehyde-3-phosphate glycolaldehyde transferase | Glyceraldehyde3-phosphate + 6-O-phosphonato-beta-D-fructofuranose <=> D-Xylulose5-phosphate + D-Erythrose4-phosphate | cytosol | 2.2.1.1 | NODE_1_1581918_1579963 or NODE_1_2579958_2581895 or NODE_1_1099873_1101819 | -
rxn04676_c0: D-xylulose-5-phosphate:thiamin diphosphate glycolaldehydetransferase | TPP + D-Xylulose5-phosphate <=> Glyceraldehyde3-phosphate + 2-(1,2-Dihydroxyethyl)-TPP | cytosol | 2.2.1.1 | NODE_1_1581918_1579963 or NODE_1_2579958_2581895 or NODE_1_1099873_1101819 | -
rxn15228_c0: Sedoheptulose-7-phosphate:D-glyceraldehyde-3-phosphate glycolaldehyde transferase | Glyceraldehyde3-phosphate + Sedoheptulose7-phosphate <=> D-Xylulose5-phosphate + alpha-D-Ribose 5-phosphate | cytosol | 2.2.1.1 | NODE_1_1581918_1579963 or NODE_1_2579958_2581895 or NODE_1_1099873_1101819 | -
rxn15114_c0: D-ribose-5-phosphate aldose-ketose-isomerase | alpha-D-Ribose 5-phosphate <=> D-Ribulose5-phosphate | cytosol | 5.3.1.6 | NODE_1_1560562_1559915 | -
rxn15630_c0: sedoheptulose-7-phosphate:D-glyceraldehyde-3-phosphate glycolaldehydetransferase | Aminofructose 6-phosphate + alpha-D-Ribose 5-phosphate <=> Sedoheptulose7-phosphate + Iminoerythrose 4-phosphate | cytosol | 2.2.1.1 | NODE_1_1581918_1579963 or NODE_1_2579958_2581895 or NODE_1_1099873_1101819 | -
rxn04678_c0: D-Sedoheptulose-7-phosphate:thiamin diphosphate glycolaldehydetransferase | TPP + Sedoheptulose7-phosphate <=> ribose-5-phosphate + 2-(1,2-Dihydroxyethyl)-TPP | cytosol | 2.2.1.1 | NODE_1_1581918_1579963 or NODE_1_2579958_2581895 or NODE_1_1099873_1101819 | -
rxn15640_c0: D-Sedoheptulose-7-phosphate:thiamin diphosphate glycolaldehydetransferase | TPP + Sedoheptulose7-phosphate <=> 2-(1,2-Dihydroxyethyl)-TPP + alpha-D-Ribose 5-phosphate | cytosol | 2.2.1.1 | NODE_1_1581918_1579963 or NODE_1_2579958_2581895 or NODE_1_1099873_1101819 | -

Genes: NODE_1_244395_245789, NODE_1_417965_419380, NODE_1_1387403_1386108, NODE_1_1560562_1559915, NODE_1_1581918_1579963, NODE_1_2579958_2581895, NODE_1_1099873_1101819, NODE_1_2332832_2334373, NODE_3_5848_5141, NODE_1_2028859_2029722, NODE_1_2054104_2053430, NODE_1_3293457_3294407, NODE_1_1098900_1099847